Transport in Lactococcus cremoris subsp. cremoris MG1363
Subsystem of Lactococcus lactis subsp. cremoris MG1363_GCF_000009425.1.seed (wupeng1998/PEAR), a genome-scale metabolic model of Lactococcus cremoris subsp. cremoris MG1363. It holds 80 reactions and 108 genes.
The model file names no subsystems; reactions are grouped by the subsystem or pathway that their identifiers have in BiGG, VMH, KEGG or MetaCyc, so a group may be only a fragment of its pathway.

1. nitrite transport in via proton symport, reversible (rxn05625_c0)
   H+ [extracellular] + Nitrite [extracellular] <-> H+ [cytosol] + Nitrite [cytosol]
   Genes: WP_011835390.1

2. hydrogenase (ubiquinone-8: 2 protons) (periplasm) (rxn08734_c0), EC 1.18.99.1
   2 H+ [cytosol] + H2 [cytosol] + Ubiquinone-8 [cytosol] -> 2 H+ [extracellular] + Ubiquinol-8 [cytosol]
   Genes: WP_011835628.1

3. L-methionine R-oxide transport via ABC system (rxn05614_c0)
   H2O [cytosol] + ATP [cytosol] + L-methionine R-oxide [extracellular] -> ADP [cytosol] + Phosphate [cytosol] + H+ [cytosol] + L-methionine R-oxide [cytosol]
   Genes: WP_003131669.1 and (WP_011834399.1 or WP_011834398.1 or WP_011834401.1 or WP_011834397.1)

4. Lead (Pb+2) ABC transporter (rxn10344_c0)
   H2O [cytosol] + ATP [cytosol] + Pb [cytosol] -> ADP [cytosol] + Phosphate [cytosol] + H+ [cytosol] + Pb [extracellular]
   Genes: WP_011835399.1 or WP_011835500.1 or WP_011834685.1

5. salicin transport via PEP:Pyr PTS (rxn05647_c0)
   Phosphoenolpyruvate [cytosol] + Salicin [extracellular] <-> Pyruvate [cytosol] + Salicin-6P [cytosol]
   Genes: WP_011834225.1

6. D-glucosamine transport via PEP:Pyr PTS (rxn05569_c0)
   Phosphoenolpyruvate [cytosol] + GLUM [extracellular] <-> Pyruvate [cytosol] + D-Glucosamine phosphate [cytosol]
   Genes: WP_011834225.1

7. D-fructose transport via PEP:Pyr PTS (rxn05560_c0)
   Phosphoenolpyruvate [cytosol] + D-Fructose [extracellular] <-> Pyruvate [cytosol] + D-fructose-1-phosphate [cytosol]
   Genes: WP_011835402.1 or WP_011834225.1 or WP_011835402.1 or WP_011835402.1

8. mannitol transport via PEP:Pyr PTS (rxn05617_c0)
   Phosphoenolpyruvate [cytosol] + D-Mannitol [extracellular] <-> Pyruvate [cytosol] + D-mannitol-1-phosphate [cytosol]
   Genes: WP_011834134.1 or WP_011834225.1 or WP_011834136.1

9. maltose transport via PEP:Pyr PTS (rxn05607_c0)
   Phosphoenolpyruvate [cytosol] + Maltose [extracellular] <-> Pyruvate [cytosol] + maltose-6-phosphate [cytosol]
   Genes: WP_011834225.1

10. sucrose transport via PEP:Pyr PTS (rxn05655_c0)
   Phosphoenolpyruvate [cytosol] + Sucrose [extracellular] <-> Pyruvate [cytosol] + 6-Phosphosucrose [cytosol]
   Genes: WP_011834225.1

11. Galactitol transport via PEP:Pyr PTS (rxn05567_c0)
   Phosphoenolpyruvate [cytosol] + Dulcose [extracellular] <-> Pyruvate [cytosol] + Galactitol 1-phosphate [cytosol]
   Genes: WP_011834225.1

12. N-Acetyl-D-glucosamine transport via PEP:Pyr PTS (rxn05485_c0)
   Phosphoenolpyruvate [cytosol] + N-Acetyl-D-glucosamine [extracellular] <-> Pyruvate [cytosol] + N-Acetyl-D-glucosamine 6-phosphate [cytosol]
   Genes: WP_011834225.1

13. arbutin transport via PEP:Pyr PTS (rxn05501_c0)
   Phosphoenolpyruvate [cytosol] + Ursin [extracellular] <-> Pyruvate [cytosol] + Arbutin-6P [cytosol]
   Genes: WP_011834225.1

14. D-sorbitol transport via PEP:Pyr PTS (periplasm) (rxn09242_c0)
   Phosphoenolpyruvate [cytosol] + Sorbitol [extracellular] <-> Pyruvate [cytosol] + Sorbitol 6-phosphate [cytosol]
   Genes: WP_011834225.1

15. D-mannose transport via PEP:Pyr PTS (rxn05610_c0)
   Phosphoenolpyruvate [cytosol] + D-Mannose [extracellular] <-> Pyruvate [cytosol] + D-mannose-6-phosphate [cytosol]
   Genes: WP_011834716.1 or WP_011834717.1 or WP_011834718.1 or WP_011834718.1 or WP_011834225.1

16. D-glucose transport via PEP:Pyr PTS (rxn05226_c0)
   D-Glucose [extracellular] + Phosphoenolpyruvate [cytosol] <-> Pyruvate [cytosol] + D-glucose-6-phosphate [cytosol]
   Genes: WP_011834225.1 or WP_011834224.1

17. trehalose transport via PEP:Pyr PTS (rxn02005_c0)
   Phosphoenolpyruvate [cytosol] + TRHL [extracellular] <-> Pyruvate [cytosol] + Trehalose 6-phosphate [cytosol]
   Genes: WP_011834225.1 or WP_011834496.1 or WP_011834496.1 or WP_011834495.1

18. cellobiose transport via PEP:Pyr PTS (rxn05518_c0)
   Phosphoenolpyruvate [cytosol] + CELB [extracellular] <-> Pyruvate [cytosol] + cellobiose 6-phoshate [cytosol]
   Genes: WP_011675489.1 or WP_011675491.1 or WP_011834904.1 or WP_011675232.1 or WP_011835129.1 or WP_011675488.1

19. N-acetylmuramate transport via PEP:Pyr PTS (periplasm) (rxn08048_c0)
   Phosphoenolpyruvate [cytosol] + N-Acetylmuramate [extracellular] <-> Pyruvate [cytosol] + MurNAc 6-phosphate [cytosol]
   Genes: WP_011835284.1 or WP_011835284.1

20. Cadmium-translocating P-type ATPase (rxn05516_c0), EC 3.6.3.3, 3.6.3.46, 3.A.3.-.-
   H2O [cytosol] + ATP [cytosol] + Cd2+ [cytosol] -> ADP [cytosol] + Phosphate [cytosol] + H+ [cytosol] + Cd2+ [extracellular]
   Genes: WP_011835399.1 or WP_011835500.1 or WP_011834685.1

21. cadminum transport out via antiport (rxn05517_c0)
   H+ [extracellular] + K+ [extracellular] + Cd2+ [cytosol] <-> H+ [cytosol] + K+ [cytosol] + Cd2+ [extracellular]
   Genes: WP_011834847.1

22. glycerol-3-phosphate transport in via proton symport (rxn05578_c0)
   H+ [extracellular] + Glycerol-3-phosphate [extracellular] <-> H+ [cytosol] + Glycerol-3-phosphate [cytosol]
   Genes: WP_011834558.1

23. D-gluconate transport via proton symport, reversible (rxn05571_c0)
   H+ [extracellular] + GLCN [extracellular] <-> H+ [cytosol] + GLCN [cytosol]
   Genes: WP_011836099.1

24. Ammonia transport via diffusion (rxn05466_c0)
   NH3 [extracellular] <-> NH3 [cytosol]
   Genes: WP_011834863.1

25. arginine/ornithine antiporter (periplasm) (rxn08153_c0)
   L-Arginine [extracellular] + Ornithine [cytosol] <-> L-Arginine [cytosol] + Ornithine [extracellular]
   Genes: WP_011835984.1 or WP_011835980.1

26. nickel transport via ABC system (rxn05174_c0), EC 3.6.3.24, 7.2.2.i
   H2O [cytosol] + ATP [cytosol] + Ni2+ [extracellular] -> ADP [cytosol] + Phosphate [cytosol] + H+ [cytosol] + Ni2+ [cytosol]
   Genes: WP_010906164.1

27. potassium irreversible transport via proton symporter (rxn05595_c0), EC 2.A.37.-.-
   H+ [extracellular] + K+ [extracellular] <-> H+ [cytosol] + K+ [cytosol]
   Genes: WP_011834607.1

28. NMN permease (periplasm) (rxn08995_c0)
   Nicotinamide ribonucleotide [extracellular] <-> Nicotinamide ribonucleotide [cytosol]
   Genes: WP_011675796.1

29. phosphate-transporting ATPase (rxn05145_c0), EC 3.6.3.27, 3.A.1.7.-, 7.3.2.1
   H2O [cytosol] + ATP [cytosol] + Phosphate [extracellular] -> ADP [cytosol] + 2 Phosphate [cytosol] + H+ [cytosol]
   Genes: WP_003130886.1 or WP_011676712.1 or WP_011835483.1 or WP_011836166.1 or WP_014735027.1 or WP_011834634.1 or WP_011835457.1 or WP_011676110.1 or WP_011676713.1 or WP_011835652.1 or WP_011835654.1 or WP_011835653.1

30. nonpolar-amino-acid-transporting ATPase (rxn05219_c0), EC 3.6.3.22
   H2O [cytosol] + ATP [cytosol] + L-Methionine [extracellular] -> ADP [cytosol] + Phosphate [cytosol] + L-Methionine [cytosol] + H+ [cytosol]
   Genes: (WP_003131669.1 and (WP_011834399.1 or WP_011834398.1 or WP_011834401.1 or WP_011834397.1)) or WP_011834402.1

31. cytochrome oxidase bo3 (ubiquinol-8: 2.5 protons) (rxn10113_c0)
   0.5 O2 [cytosol] + 2.5 H+ [cytosol] + Ubiquinol-8 [cytosol] -> H2O [cytosol] + 2.5 H+ [extracellular] + Ubiquinone-8 [cytosol]
   Genes: WP_011835627.1 and WP_011835628.1

32. Transport of citrate, extracellular (rxn05211_c0), EC 2.A.1.6.-
   H+ [extracellular] + Citrate [extracellular] <-> H+ [cytosol] + Citrate [cytosol]
   Genes: WP_003131417.1

33. 4-aminobutyrate/glutamate antiport (periplasm) (rxn08628_c0)
   L-Glutamate [extracellular] + GABA [cytosol] <-> L-Glutamate [cytosol] + GABA [extracellular]
   Genes: WP_014735013.1

34. spermidine transport via ABC system (rxn05175_c0), EC 3.6.3.31
   H2O [cytosol] + ATP [cytosol] + Spermidine [extracellular] -> ADP [cytosol] + Phosphate [cytosol] + H+ [cytosol] + Spermidine [cytosol]
   Genes: WP_011835199.1 or WP_011835201.1 or WP_011835198.1 or WP_011835200.1

35. ferrichrome transport via ABC system (rxn05188_c0)
   H2O [cytosol] + ATP [cytosol] + Ferrichrome [extracellular] -> ADP [cytosol] + Phosphate [cytosol] + H+ [cytosol] + Ferrichrome [cytosol]
   Genes: WP_011834408.1

36. D-methionine transport via ABC system (rxn05183_c0), EC 7.4.2.j
   H2O [cytosol] + ATP [cytosol] + D-Methionine [extracellular] -> ADP [cytosol] + Phosphate [cytosol] + H+ [cytosol] + D-Methionine [cytosol]
   Genes: WP_003131669.1 and (WP_011834399.1 or WP_011834398.1 or WP_011834401.1 or WP_011834397.1)

37. Butyro-betaine ABC transport (rxn05193_c0)
   H2O [cytosol] + ATP [cytosol] + Butyro-betaine [extracellular] -> ADP [cytosol] + Phosphate [cytosol] + H+ [cytosol] + Butyro-betaine [cytosol]
   Genes: WP_011835503.1 and WP_011835503.1 and WP_011675807.1

38. Gly-Cys ABC transporters (rxn12848_c0), EC 3.A.1.5.-
   H2O [cytosol] + ATP [cytosol] + Gly-Cys [extracellular] -> ADP [cytosol] + Phosphate [cytosol] + H+ [cytosol] + Gly-Cys [cytosol]
   Genes: WP_011834423.1 or WP_011675407.1

39. putrescine transport via ABC system (rxn05163_c0), EC 3.6.3.31
   H2O [cytosol] + ATP [cytosol] + Putrescine [extracellular] -> ADP [cytosol] + Phosphate [cytosol] + H+ [cytosol] + Putrescine [cytosol]
   Genes: WP_011835199.1 or WP_011835201.1 or WP_011835198.1 or WP_011835200.1

40. Xanthine ion-coupled transport (rxn05202_c0), EC 2.A.40.-.-
   H+ [extracellular] + XAN [extracellular] <-> H+ [cytosol] + XAN [cytosol]
   Genes: WP_011835216.1

41. riboflavin transport in via proton symport (rxn05645_c0)
   H+ [extracellular] + Riboflavin [extracellular] <-> H+ [cytosol] + Riboflavin [cytosol]
   Genes: WP_011835093.1

42. ATP phosphohydrolase (polar-amino-acid-importing) (rxn05237_c0), EC 3.6.3.21
   H2O [cytosol] + ATP [cytosol] + L-Cysteine [extracellular] -> ADP [cytosol] + Phosphate [cytosol] + H+ [cytosol] + L-Cysteine [cytosol]
   Genes: WP_011677124.1 or WP_011835423.1

43. iron (II) transport via diffusion (extracellular to periplasm) (rxn08475_c0)
   Fe2+ [cytosol] <-> Fe2+ [extracellular]
   Genes: WP_011834284.1

44. Maltose-ABC transport (rxn05170_c0), EC 3.6.3.18, 3.6.3.19, 3.A.1.1.-
   H2O [cytosol] + ATP [cytosol] + Maltose [extracellular] -> ADP [cytosol] + Phosphate [cytosol] + H+ [cytosol] + Maltose [cytosol]
   Genes: WP_011834941.1 or WP_011834530.1 or WP_011834724.1 or WP_011834726.1 or WP_011834725.1 or WP_014734939.1 or WP_011834940.1

45. L-lysine transport in via proton symport (periplasm) (rxn08854_c0)
   L-Lysine [extracellular] + H+ [extracellular] <-> L-Lysine [cytosol] + H+ [cytosol]
   Genes: WP_014735185.1 or WP_011834439.1

46. Glycine betaine transport via ABC system (rxn05181_c0), EC 3.A.1.12.-
   H2O [cytosol] + ATP [cytosol] + BET [extracellular] -> ADP [cytosol] + Phosphate [cytosol] + H+ [cytosol] + BET [cytosol]
   Genes: (WP_011835503.1 and WP_011835503.1 and WP_011675807.1) or WP_011675807.1 or WP_011676409.1 or WP_011834969.1 or WP_011834969.1

47. Proton sodium antiport (rxn05209_c0)
   H+ [cytosol] + Na+ [extracellular] <-> H+ [extracellular] + Na+ [cytosol]
   Genes: WP_011835874.1 or WP_011834451.1 or WP_011835874.1 or WP_011834451.1

48. manganese transport in via proton symport (rxn05618_c0), EC 2.A.55.-.-
   Mn2+ [extracellular] + H+ [extracellular] -> Mn2+ [cytosol] + H+ [cytosol]
   Genes: WP_011835338.1 or WP_011835871.1

49. cobalt (Co+2) transport via diffusion (extracellular to periplasm) (rxn08241_c0)
   Co2+ [cytosol] <-> Co2+ [extracellular]
   Genes: WP_011835375.1 or WP_003131454.1 or WP_011834638.1 or WP_011834947.1

50. arsenobetaine transport in via ABC system (rxn05504_c0)
   H2O [cytosol] + ATP [cytosol] + ARSENOBETAINE [extracellular] -> ADP [cytosol] + Phosphate [cytosol] + H+ [cytosol] + ARSENOBETAINE [cytosol]
   Genes: WP_011835503.1 and WP_011835503.1 and WP_011675807.1

51. L-methionine S-oxide transport via ABC system (rxn05613_c0)
   H2O [cytosol] + ATP [cytosol] + L-Methionine S-oxide [extracellular] -> ADP [cytosol] + Phosphate [cytosol] + H+ [cytosol] + L-Methionine S-oxide [cytosol]
   Genes: WP_003131669.1 and (WP_011834399.1 or WP_011834398.1 or WP_011834401.1 or WP_011834397.1)

52. Mercury (Hg+2) ABC transporter (periplasm) (rxn08715_c0)
   H2O [cytosol] + ATP [cytosol] + Hg2+ [cytosol] -> ADP [cytosol] + Phosphate [cytosol] + H+ [cytosol] + Hg2+ [extracellular]
   Genes: WP_011835399.1 or WP_011835500.1 or WP_011834685.1

53. cytochrome oxidase bd (menaquinol-8: 2 protons) (periplasm) (rxn08287_c0)
   0.5 O2 [cytosol] + 2 H+ [cytosol] + Menaquinol 8 [cytosol] -> H2O [cytosol] + 2 H+ [extracellular] + Menaquinone 8 [cytosol]
   Genes: WP_011835628.1 or WP_011835627.1

54. monosaccharide-transporting ATPase (rxn05160_c0), EC 3.6.3.17
   H2O [cytosol] + ATP [cytosol] + D-Ribose [extracellular] -> ADP [cytosol] + Phosphate [cytosol] + H+ [cytosol] + D-Ribose [cytosol]
   Genes: WP_011834764.1 or WP_011834766.1 or WP_014734979.1 or WP_011834767.1

55. Crotono-betaine ABC transport (rxn05192_c0)
   H2O [cytosol] + ATP [cytosol] + crotonobetaine [extracellular] -> ADP [cytosol] + Phosphate [cytosol] + H+ [cytosol] + crotonobetaine [cytosol]
   Genes: WP_011835503.1 and WP_011835503.1 and WP_011675807.1

56. sulfate transport in via proton symport (rxn05651_c0), EC 2.A.53.-.-
   Sulfate [extracellular] + H+ [extracellular] <-> Sulfate [cytosol] + H+ [cytosol]
   Genes: WP_011834168.1

57. Biotin ABC transporter (rxn05223_c0)
   H2O [cytosol] + ATP [cytosol] + BIOT [extracellular] -> ADP [cytosol] + Phosphate [cytosol] + H+ [cytosol] + BIOT [cytosol]
   Genes: WP_011835704.1 or WP_011834394.1

58. ABC-type manganese permease complex (rxn05149_c0), EC 3.6.3.35, 3.A.1.15.-, 7.2.2.c
   H2O [cytosol] + ATP [cytosol] + Mn2+ [extracellular] -> ADP [cytosol] + Phosphate [cytosol] + Mn2+ [cytosol] + H+ [cytosol]
   Genes: WP_011835041.1 and WP_011835042.1 and WP_011835043.1

59. Uracil permease (rxn05197_c0), EC 2.A.40.-.-
   H+ [extracellular] + Uracil [extracellular] <-> H+ [cytosol] + Uracil [cytosol]
   Genes: WP_011834850.1 or WP_011834850.1

60. ATP phosphohydrolase (polar-amino-acid-importing) (rxn05155_c0), EC 3.6.3.21, 7.4.2.1
   H2O [cytosol] + ATP [cytosol] + L-Glutamine [extracellular] -> ADP [cytosol] + Phosphate [cytosol] + L-Glutamine [cytosol] + H+ [cytosol]
   Genes: WP_011676756.1 or WP_011835686.1 or WP_011835686.1

61. Potassium uptake (rxn05206_c0), EC 1.A.1.-.-
   K+ [extracellular] <-> K+ [cytosol]
   Genes: WP_011835081.1

62. Maltose permease MAL31 (rxn05605_c0), EC 2.A.56.-.-
   H+ [extracellular] + L-Malate [extracellular] <-> H+ [cytosol] + L-Malate [cytosol]
   Genes: WP_003131417.1

63. ATP phosphohydrolase (disaccharide-importing) (rxn18486_c0), EC 3.6.3.18
   H2O [cytosol] + ATP [cytosol] + Chitobiose [extracellular] -> ADP [cytosol] + Phosphate [cytosol] + H+ [cytosol] + Chitobiose [cytosol]
   Genes: WP_011835311.1 or WP_011835312.1 or WP_011835309.1

64. Chloride/proton antiport (rxn08233_c0)
   H+ [cytosol] + 2 Cl- [extracellular] <-> H+ [extracellular] + 2 Cl- [cytosol]
   Genes: WP_011834744.1

65. TRANS-RXN-213.ce (rxn27362_c0)
   Formate [cytosol] + Oxalate [extracellular] <-> Formate [extracellular] + Oxalate [cytosol]
   Genes: WP_014734961.1

66. H2Ot5 (rxn05319_c0)
   H2O [cytosol] -> H2O [extracellular]

67. ATP phosphohydrolase (ferric-ion-transporting) (rxn05195_c0), EC 3.6.3.30, 7.2.2.e
   H2O [cytosol] + ATP [cytosol] + fe3 [extracellular] -> ADP [cytosol] + Phosphate [cytosol] + H+ [cytosol] + fe3 [cytosol]

68. O2 transport via diffusion (rxn05468_c0)
   O2 [extracellular] <-> O2 [cytosol]

69. Methanol diffusion (rxn10570_c0)
   Methanol [extracellular] <-> Methanol [cytosol]

70. CO2 transporter via diffusion (rxn05467_c0)
   CO2 [extracellular] <-> CO2 [cytosol]

71. calcium transport in/out via proton antiporter (rxn05514_c0), EC 2.A.19.-.-
   Ca2+ [extracellular] + H+ [cytosol] -> Ca2+ [cytosol] + H+ [extracellular]

72. TRANS-RXNBWI-115525 (rxn29260_c0)
   H+ [cytosol] + fe3 [extracellular] -> H+ [extracellular] + fe3 [cytosol]

73. Copper transport via ABC system (rxn10481_c0)
   H2O [cytosol] + ATP [cytosol] + Cu2+ [extracellular] -> ADP [cytosol] + Phosphate [cytosol] + Cu2+ [cytosol] + H+ [cytosol]
   Genes: WP_011835519.1 or WP_011835399.1 or WP_011835500.1 or WP_011834685.1

74. Copper-transporting ATPase (rxn05528_c0), EC 3.6.3.-, 3.6.3.4, 3.A.3.-.-
   H2O [cytosol] + ATP [cytosol] + Cu2+ [cytosol] -> ADP [cytosol] + Phosphate [cytosol] + Cu2+ [extracellular] + H+ [cytosol]
   Genes: WP_011835519.1 or WP_011835399.1 or WP_011835500.1 or WP_011834685.1

75. zinc transport via ABC system (rxn05150_c0), EC 3.A.1.15.-, 7.2.2.s
   H2O [cytosol] + ATP [cytosol] + Zn2+ [extracellular] -> ADP [cytosol] + Phosphate [cytosol] + Zn2+ [cytosol] + H+ [cytosol]
   Genes: WP_011836038.1 or WP_011836040.1 or WP_011836039.1

76. ZN2t4 (rxn05315_c0)
   Zn2+ [cytosol] + H+ [extracellular] + K+ [extracellular] <-> Zn2+ [extracellular] + H+ [cytosol] + K+ [cytosol]
   Genes: WP_011834847.1

77. magnesium transport in/out via permease (no H+) (rxn05616_c0), EC 1.A.35.-.-
   Mg [cytosol] <-> Mg [extracellular]
   Genes: WP_011835375.1 or WP_003131454.1 or WP_011834638.1 or WP_011834947.1

78. Mg2+-importing ATPase (rxn08924_c0), EC 3.6.3.2, 7.2.2.m
   H2O [cytosol] + ATP [cytosol] + Mg [extracellular] -> ADP [cytosol] + Phosphate [cytosol] + H+ [cytosol] + Mg [cytosol]

79. cytochrome-aa oxidase (2 protons translocated) (rxn14424_c0)
   cytochrome-aa-red [cytosol] + 0.5 O2 [cytosol] + 4 H+ [cytosol] -> cytochrome-aa-ox [cytosol] + H2O [cytosol] + 2 H+ [extracellular]

80. cytochrome-aa reductase (menaquinol: 2 protons) (rxn14423_c0)
   Menaquinol 8 [cytosol] + cytochrome-aa-ox [cytosol] -> 2 H+ [extracellular] + Menaquinone 8 [cytosol] + cytochrome-aa-red [cytosol]